Cardiolipin Biosynthesis CL(14:0/i-16:0/i-17:0/i-22:0) (SMP0278131)

Organism: Mus musculus
Category: Metabolite Pathway / Metabolic

Summary
Cardiolipin (CL) is an important component of the inner mitochondrial membrane where it constitutes about 20% of the total lipid composition. It is essential for the optimal function of numerous enzymes that are involved in mitochondrial energy metabolism (Wikipedia). Cardiolipin biosynthesis occurs mainly in the mitochondria, but there also exists an alternative synthesis route for CDP-diacylglycerol that takes place in the endoplasmic reticulum. This second route may supplement this pathway. All membrane-localized enzymes are coloured dark green in the image. First, dihydroxyacetone phosphate (or glycerone phosphate) from glycolysis is used by the cytosolic enzyme glycerol-3-phosphate dehydrogenase [NAD(+)] to synthesize sn-glycerol 3-phosphate. Second, the mitochondrial outer membrane enzyme glycerol-3-phosphate acyltransferase esterifies an acyl-group to the sn-1 position of sn-glycerol 3-phosphate to form 1-acyl-sn-glycerol 3-phosphate (lysophosphatidic acid or LPA). Third, the enzyme 1-acyl-sn-glycerol-3-phosphate acyltransferase converts LPA into phosphatidic acid (PA or 1,2-diacyl-sn-glycerol 3-phosphate) by esterifying an acyl-group to the sn-2 position of the glycerol backbone. PA is then transferred to the inner mitochondrial membrane to continue cardiolipin synthesis. Fourth, magnesium-dependent phosphatidate cytidylyltransferase catalyzes the conversion of PA into CDP-diacylglycerol. Fifth, CDP-diacylglycerol--glycerol-3-phosphate 3-phosphatidyltransferase synthesizes phosphatidylglycerophosphate (PGP). Sixth, phosphatidylglycerophosphatase and protein-tyrosine phosphatase dephosphorylates PGP to form phosphatidylglycerol (PG). Last, cardiolipin synthase catalyzes the synthesis of cardiolipin by transferring a phosphatidyl group from a second CDP-diacylglycerol to PG. It requires a divalent metal cation cofactor.

References
PMID 3027100, PMID 3755721, PMID 3015943, PMID 1721057, PMID 16682971, PMID 16141072